One subsystem of AGORA2 Streptococcus sanguinis SK49, a genome-scale metabolic model of Streptococcus sanguinis SK49, version 2.01: 20 reactions and 25 genes.

- 5-Deoxyadenosine + H2O → 5-deoxyribose + Adenine in the cytosol. 5-deoxyadenosine nuclosidase, no gene assigned.
- N-acetyl-L-glutamate(2-) + ATP → N-acetyl-L-gamma-glutamyl phosphate(3-) + ADP in the cytosol. acetylglutamate kinase (EC 2.7.2.8), encoded by 888808.3.803_19_1.peg.
- N(2)-acetyl-L-ornithine + 2-Oxoglutarate ⇌ 2-acetamido-5-oxopentanoate + L-glutamate in the cytosol. acetylornithine transaminase (EC 2.6.1.11), encoded by 888808.3.802_7.peg.
- ATP + L-glutamate → ADP + L-Glutamate 5-phosphate in the cytosol. glutamate 5-kinase (EC 2.7.2.11), encoded by 888808.3.1354.peg.
- L-Glutamate 5-phosphate + H+ + NADPH ⇌ L-Glutamate 5-semialdehyde + NADP+ + phosphate in the cytosol. Glutamate-5-semialdehyde dehydrogenase, reversible (EC 1.2.1.41), encoded by 888808.3.1353.peg.
- S-Adenosyl-L-methionine + H+ → S-Adenosylmethioninamine + CO2 in the cytosol. Adenosylmethionine Decarboxylase (EC 4.1.1.50), no gene assigned.
- 4-Aminobutanoate + L-arginine ⇌ 4-Guanidinobutanoate + Ornithine in the cytosol. L-Arginine:glycine amidinotransferase, encoded by HMPREF9380_RS01520 or WP_004193448.1 or HMPREF9380_RS01225 or HMPREF9380_RS08190.
- 2-Oxoglutarate + Ornithine → L-Glutamate 5-semialdehyde + L-glutamate in the cytosol. ornithine transaminase (EC 2.6.1.13), no gene assigned.
- L-arginine + H2O → L-citrulline + Ammonium in the cytosol. Arginine deiminase (EC 3.5.3.6), encoded by (WP_002932852.1 or HMPREF9380_RS07035) or (WP_002932852.1 or HMPREF9380_RS07035).
- ATP + CO2 + Ammonium ⇌ ADP + Carbamoyl phosphate + 2 H+ in the cytosol. Carbamate kinase (EC 2.7.2.2), encoded by WP_002932855.1 or HMPREF9380_RS07025.
- N(2)-acetyl-L-ornithine + Carbamoyl phosphate → N-Acetyl-L-citrulline + phosphate in the cytosol. N-acetylornithine carbamoyltransferase (EC 2.1.3.9), encoded by HMPREF9380_RS01420 or WP_004193489.1.
- 2-Oxoglutarate + erythro-4-hydroxy-L-glutamate(1-) → 4-hydroxy-2-oxoglutarate(2-) + L-glutamate in the cytosol. L-Erythro-4-Hydroxyglutamate:2-Oxoglutarate Aminotransferase (EC 2.6.1.1), encoded by WP_004193881.1 or HMPREF9380_RS05505 or WP_002933419.1.
- gamma-glutamyl-gamma-butyraldehyde + H2O + NADP+ ⇌ gamma-glutamyl-gamma aminobutyric acid + 2 H+ + NADPH in the cytosol. gamma-glutamyl-gamma aminobutyric acid dehydrogenase (EC 1.2.1.-), encoded by HMPREF9380_RS04755 or WP_002933717.1.
- gamma-glutamyl-gamma-butyraldehyde + H2O + NAD+ ⇌ gamma-glutamyl-gamma aminobutyric acid + 2 H+ + NADH in the cytosol. Gamma-glutamyl-gamma aminobutyric acid dehydrogenase, NAD (EC 1.2.1.-), encoded by WP_002933717.1 or HMPREF9380_RS04755.
- 5-Methylthioadenosine + H2O → 5-Methylthio-D-ribose + Adenine in the cytosol. methylthioadenosine nucleosidase (EC 3.2.2.16), encoded by HMPREF9380_RS02830 and HMPREF9380_RS02830.
- NADP+ + L-proline ⇌ 1-Pyrroline-5-carboxylate + 2 H+ + NADPH in the cytosol. L-ProlineNADP+ 5-oxidoreductase (EC 1.5.1.2), encoded by HMPREF9380_RS04255 or WP_032907413.1.
- NAD+ + L-proline → 1-Pyrroline-5-carboxylate + 2 H+ + NADH in the cytosol. L-ProlineNAD+ 5-Oxidoreductase (EC 1.5.1.2, 1.5.99.8), encoded by HMPREF9380_RS04255 or WP_032907413.1.
- Putrescine + Spermidine ⇌ trimethylenediaminium + Homospermidine in the cytosol. Spermidine:putrescine 4-aminobutyltransferase, encoded by WP_032907666.1 or WP_004193197.1 or HMPREF9380_RS02530.
- 2 Putrescine ⇌ Homospermidine + Ammonium in the cytosol. Putrescine:putrescine 4-aminobutyltransferase (ammonia-forming), encoded by WP_032907666.1 or HMPREF9380_RS02530 or WP_004193197.1.
- 2 H2O + 2 H+ + N2-Succinyl-L-arginine → CO2 + 2 Ammonium + N2-Succinyl-L-ornithine in the cytosol. Succinylarginine dihydrolase (EC 2.6.1.69), encoded by WP_002932852.1 or HMPREF9380_RS07035.

Genes: 888808.3.803_19_1.peg, HMPREF9380_RS01420, WP_004193489.1, 888808.3.802_7.peg, HMPREF9380_RS01520, WP_004193448.1, HMPREF9380_RS01225, HMPREF9380_RS08190, WP_002932852.1, HMPREF9380_RS07035, WP_002932855.1, HMPREF9380_RS07025, WP_004193881.1, HMPREF9380_RS05505, WP_002933419.1, 888808.3.1353.peg, HMPREF9380_RS04755, WP_002933717.1, 888808.3.1354.peg, HMPREF9380_RS02830, HMPREF9380_RS04255, WP_032907413.1, WP_032907666.1, WP_004193197.1, HMPREF9380_RS02530

Subsystem: Arginine and proline metabolism